NAD biosynthesis from 2-amino-3-carboxymuconate semialdehyde in an organism or community that the file does not name
Subsystem of AC (cumbof/muODE), a genome-scale metabolic model of an organism or community that the file does not name. It holds 5 reactions and 2 genes.

1. ATP:nicotinamide-nucleotide adenylyltransferase (rxn00105_c0), EC 2.7.7.18
   ATP + Nicotinamide ribonucleotide ⇌ PPi + NAD  (cytosol)

2. Nicotinate-nucleotide:pyrophosphate phosphoribosyltransferase (carboxylating) (rxn02402_c0), EC 2.4.2.19
   H+ + PRPP + Quinolinate → PPi + CO2 + Nicotinate ribonucleotide  (cytosol)
   Genes: CP102254_1_2791

3. ATP:nicotinamide-nucleotide adenylyltransferase (rxn02155_c0), EC 2.7.7.18
   ATP + Nicotinate ribonucleotide ⇌ PPi + Deamido-NAD  (cytosol)

4. deamido-NAD+:ammonia ligase (AMP-forming) (rxn00138_c0), EC 6.3.5.1
   NH3 + ATP + Deamido-NAD → PPi + 2 H+ + NAD + AMP  (cytosol)
   Genes: CP102254_1_2587

5. Deamido-NAD+:L-glutamine amido-ligase (AMP-forming) (rxn00190_c0), EC 6.3.5.1
   H2O + ATP + L-Glutamine + Deamido-NAD → PPi + 2 H+ + NAD + AMP + L-Glutamate  (cytosol)
   Genes: CP102254_1_2587

Genes: CP102254_1_2587, CP102254_1_2791